Cardiolipin Biosynthesis CL(20:3(11Z,14Z,17Z)/22:5(4Z,7Z,10Z,13Z,16Z)/20:3(11Z,14Z,17Z)/22:5(7Z,10Z,13Z,16Z,19Z)) (SMP0253839)

Organism: Homo sapiens
Category: Metabolite Pathway / Metabolic

Description
Cardiolipin (CL) is an important component of the inner mitochondrial membrane where it constitutes about 20% of the total lipid composition. It is essential for the optimal function of numerous enzymes that are involved in mitochondrial energy metabolism (Wikipedia). Cardiolipin biosynthesis occurs mainly in the mitochondria, but there also exists an alternative synthesis route for CDP-diacylglycerol that takes place in the endoplasmic reticulum. This second route may supplement this pathway. All membrane-localized enzymes are coloured dark green in the image. First, dihydroxyacetone phosphate (or glycerone phosphate) from glycolysis is used by the cytosolic enzyme glycerol-3-phosphate dehydrogenase [NAD(+)] to synthesize sn-glycerol 3-phosphate. Second, the mitochondrial outer membrane enzyme glycerol-3-phosphate acyltransferase esterifies an acyl-group to the sn-1 position of sn-glycerol 3-phosphate to form 1-acyl-sn-glycerol 3-phosphate (lysophosphatidic acid or LPA). Third, the enzyme 1-acyl-sn-glycerol-3-phosphate acyltransferase converts LPA into phosphatidic acid (PA or 1,2-diacyl-sn-glycerol 3-phosphate) by esterifying an acyl-group to the sn-2 position of the glycerol backbone. PA is then transferred to the inner mitochondrial membrane to continue cardiolipin synthesis. Fourth, magnesium-dependent phosphatidate cytidylyltransferase catalyzes the conversion of PA into CDP-diacylglycerol. Fifth, CDP-diacylglycerol--glycerol-3-phosphate 3-phosphatidyltransferase synthesizes phosphatidylglycerophosphate (PGP). Sixth, phosphatidylglycerophosphatase and protein-tyrosine phosphatase dephosphorylates PGP to form phosphatidylglycerol (PG). Last, cardiolipin synthase catalyzes the synthesis of cardiolipin by transferring a phosphatidyl group from a second CDP-diacylglycerol to PG. It requires a divalent metal cation cofactor.

Reactions among these elements
1. Dihydroxyacetone phosphate + NADH => Glycerol 3-phosphate + NAD; catalysed by Glycerol-3-phosphate dehydrogenase [NAD(+)], cytoplasmic (GPD1)

Proteins
Glycerol-3-phosphate dehydrogenase [NAD(+)], cytoplasmic (GPD1, P21695); 1-Acyl-sn-glycerol-3-phosphate acyltransferase epsilon (AGPAT5, Q9NUQ2); Phosphatidate cytidylyltransferase 2 (CDS2, O95674); CDP-diacylglycerol--glycerol-3-phosphate 3-phosphatidyltransferase, mitochondrial (PGS1, Q32NB8); Phosphatidylglycerophosphatase and protein-tyrosine phosphatase 1 (PTPMT1, Q8WUK0); Cardiolipin synthase (CRLS1, Q9UJA2); Glycerol-3-phosphate acyltransferase

Genes in the diagram
GPAM

Metabolites
Coenzyme A; Cytidine monophosphate; Cytidine triphosphate; Dihydroxyacetone phosphate; Eicosatrienoyl-CoA; Glycerol 3-phosphate; Hydrogen Ion; NAD; NADH; Osbondoyl-CoA; PG(16:0/16:0); Phosphate; Pyrophosphate; Water

References
PMID 16678169, PMID 21173190, PMID 22409430, PMID 18238778, PMID 24549054, PMID 7772607, PMID 14702039, PMID 17974005